Pathway: Biosynthesis of cofactors - Grimontia kaedaensis (part 1 of 2)
KEGG pathway gkd01240
Organism: Grimontia kaedaensis (Prokaryotes > Bacteria > other Gammaproteobacteria > Grimontia)
Projected from a reference pathway through KEGG orthologs, so not all of it need apply to this organism.
Class: Pathway map

Heme biosynthesis, plants and bacteria, glutamate => heme (module M00121, complete in this genome)
Step 1: L-Glutamate => L-Glutamyl-tRNA(Glu). tRNA(Glu) + L-Glutamate + ATP <=> L-Glutamyl-tRNA(Glu) + Diphosphate + AMP (R05578, EC 6.1.1.17). Catalysed by glutamyl-tRNA synthetase: gltX (K6Q96_03820).
Step 2: L-Glutamyl-tRNA(Glu) => (S)-4-Amino-5-oxopentanoate. L-Glutamyl-tRNA(Glu) + NADPH + H+ <=> (S)-4-Amino-5-oxopentanoate + tRNA(Glu) + NADP+ (R04109, EC 1.2.1.70). Catalysed by glutamyl-tRNA reductase: hemA (K6Q96_12985).
Step 3: (S)-4-Amino-5-oxopentanoate => 5-Aminolevulinate. 5-Aminolevulinate <=> (S)-4-Amino-5-oxopentanoate (R02272, EC 5.4.3.8). Catalysed by glutamate-1-semialdehyde 2,1-aminomutase: hemL (K6Q96_14415).
Step 4: 5-Aminolevulinate => Porphobilinogen. 2 5-Aminolevulinate <=> Porphobilinogen + 2 H2O (R00036, EC 4.2.1.24). Catalysed by porphobilinogen synthase: hemB (K6Q96_16460).
Step 5: Porphobilinogen => Hydroxymethylbilane. 4 Porphobilinogen + H2O <=> Hydroxymethylbilane + 4 Ammonia (R00084, EC 2.5.1.61). Catalysed by hydroxymethylbilane synthase: hemC (K6Q96_16420).
Step 6: Hydroxymethylbilane => Uroporphyrinogen III. Hydroxymethylbilane <=> Uroporphyrinogen III + H2O (R03165, EC 4.2.1.75). Catalysed by uroporphyrinogen-III synthase: K6Q96_16425.
Step 7: Uroporphyrinogen III => Coproporphyrinogen III. Uroporphyrinogen III <=> Coproporphyrinogen III + 4 CO2 (R03197, EC 4.1.1.37). Catalysed by uroporphyrinogen decarboxylase: hemE (K6Q96_15910).
Step 8: Coproporphyrinogen III => Protoporphyrinogen IX. Coproporphyrinogen III + Oxygen <=> Protoporphyrinogen IX + 2 CO2 + 2 H2O (R03220, EC 1.3.3.3). Catalysed by coproporphyrinogen III oxidase: hemF (K6Q96_16615). Alternatively: Coproporphyrinogen III + 2 S-Adenosyl-L-methionine <=> Protoporphyrinogen IX + 2 CO2 + 2 L-Methionine + 2 5'-Deoxyadenosine (R06895, EC 1.3.98.3). Catalysed by oxygen-independent coproporphyrinogen III oxidase: hemN (K6Q96_16280).
Step 9: Protoporphyrinogen IX => Protoporphyrin. Protoporphyrinogen IX + 3 Quinone <=> Protoporphyrin + 3 Hydroquinone (R09489, EC 1.3.5.3). Catalysed by menaquinone-dependent protoporphyrinogen oxidase: hemG (K6Q96_00090).
Step 10: Protoporphyrin => Heme. Protoporphyrin + Fe2+ <=> Heme + 2 H+ (R00310, EC 4.98.1.1). Catalysed by protoporphyrin/coproporphyrin ferrochelatase: hemH (K6Q96_04845).

Riboflavin biosynthesis, plants and bacteria, GTP => riboflavin/FMN/FAD (module M00125, complete in this genome)
Step 1: GTP => 2,5-Diamino-6-(5-phospho-D-ribosylamino)pyrimidin-4(3H)-one. GTP + 4 H2O <=> Formate + 2,5-Diamino-6-(5-phospho-D-ribosylamino)pyrimidin-4(3H)-one + 2 Orthophosphate (R00425, EC 3.5.4.25). Catalysed by GTP cyclohydrolase II: K6Q96_07810; 3,4-dihydroxy 2-butanone 4-phosphate synthase / GTP cyclohydrolase II: ribB (K6Q96_13360).
Step 2: 2,5-Diamino-6-(5-phospho-D-ribosylamino)pyrimidin-4(3H)-one => 5-Amino-6-(5'-phosphoribosylamino)uracil. 2,5-Diamino-6-(5-phospho-D-ribosylamino)pyrimidin-4(3H)-one + H2O <=> 5-Amino-6-(5'-phosphoribosylamino)uracil + Ammonia (R03459, EC 3.5.4.26). Catalysed by diaminohydroxyphosphoribosylaminopyrimidine deaminase / 5-amino-6-(5-phosphoribosylamino)uracil reductase: ribD (K6Q96_13370).
Step 3: 5-Amino-6-(5'-phosphoribosylamino)uracil => 5-Amino-6-(5'-phospho-D-ribitylamino)uracil. 5-Amino-6-(5'-phospho-D-ribitylamino)uracil + NADP+ <=> 5-Amino-6-(5'-phosphoribosylamino)uracil + NADPH + H+ (R03458, EC 1.1.1.193). Catalysed by diaminohydroxyphosphoribosylaminopyrimidine deaminase / 5-amino-6-(5-phosphoribosylamino)uracil reductase: ribD.
Step 4: 5-Amino-6-(5'-phospho-D-ribitylamino)uracil => 5-Amino-6-(1-D-ribitylamino)uracil. 5-Amino-6-(5'-phospho-D-ribitylamino)uracil + H2O <=> 5-Amino-6-(1-D-ribitylamino)uracil + Orthophosphate (R07280, EC 3.1.3.104). Catalysed by FMN hydrolase / 5-amino-6-(5-phospho-D-ribitylamino)uracil phosphatase: K6Q96_16380.
Step 5: New starting compound: D-Ribulose 5-phosphate => L-3,4-Dihydroxybutan-2-one 4-phosphate. D-Ribulose 5-phosphate <=> L-3,4-Dihydroxybutan-2-one 4-phosphate + Formate (R07281, EC 4.1.99.12). Catalysed by 3,4-dihydroxy 2-butanone 4-phosphate synthase: ribB (K6Q96_22090); 3,4-dihydroxy 2-butanone 4-phosphate synthase / GTP cyclohydrolase II: ribB.
Step 6: 5-Amino-6-(1-D-ribitylamino)uracil + L-3,4-Dihydroxybutan-2-one 4-phosphate => 6,7-Dimethyl-8-(D-ribityl)lumazine. 5-Amino-6-(1-D-ribitylamino)uracil + L-3,4-Dihydroxybutan-2-one 4-phosphate <=> 6,7-Dimethyl-8-(D-ribityl)lumazine + 2 H2O + Orthophosphate (R04457, EC 2.5.1.78). Catalysed by 6,7-dimethyl-8-ribityllumazine synthase: ribE (K6Q96_13355).
Step 7: 6,7-Dimethyl-8-(D-ribityl)lumazine => Riboflavin. 2 6,7-Dimethyl-8-(D-ribityl)lumazine <=> Riboflavin + 5-Amino-6-(1-D-ribitylamino)uracil (R00066, EC 2.5.1.9). Catalysed by riboflavin synthase: K6Q96_08145, K6Q96_13365.
Step 8: Riboflavin => FMN. ATP + Riboflavin <=> ADP + FMN (R00549, EC 2.7.1.26). Catalysed by riboflavin kinase / FMN adenylyltransferase: ribF (K6Q96_14095).
Step 9: FMN => FAD. ATP + FMN <=> Diphosphate + FAD (R00161, EC 2.7.7.2). Catalysed by riboflavin kinase / FMN adenylyltransferase: ribF.

Menaquinone biosynthesis, chorismate (+ polyprenyl-PP) => menaquinol (module M00116, complete in this genome)
Step 1: Chorismate <=> Isochorismate (R01717, EC 5.4.4.2). Catalysed by menaquinone-specific isochorismate synthase: K6Q96_04700.
Step 2: Isochorismate => 2-Succinyl-5-enolpyruvyl-6-hydroxy-3-cyclohexene-1-carboxylate. Isochorismate + 2-Oxoglutarate <=> 2-Succinyl-5-enolpyruvyl-6-hydroxy-3-cyclohexene-1-carboxylate + CO2 (R08165, EC 2.2.1.9). Catalysed by 2-succinyl-5-enolpyruvyl-6-hydroxy-3-cyclohexene-1-carboxylate synthase: menD (K6Q96_04705).
Step 3: 2-Succinyl-5-enolpyruvyl-6-hydroxy-3-cyclohexene-1-carboxylate => (1R,6R)-6-Hydroxy-2-succinylcyclohexa-2,4-diene-1-carboxylate. 2-Succinyl-5-enolpyruvyl-6-hydroxy-3-cyclohexene-1-carboxylate <=> (1R,6R)-6-Hydroxy-2-succinylcyclohexa-2,4-diene-1-carboxylate + Pyruvate (R08166, EC 4.2.99.20). Catalysed by 2-succinyl-6-hydroxy-2,4-cyclohexadiene-1-carboxylate synthase: menH (K6Q96_04710).
Step 4: (1R,6R)-6-Hydroxy-2-succinylcyclohexa-2,4-diene-1-carboxylate => 2-Succinylbenzoate. 2-Succinylbenzoate + H2O <=> (1R,6R)-6-Hydroxy-2-succinylcyclohexa-2,4-diene-1-carboxylate (R04031, EC 4.2.1.113). Catalysed by o-succinylbenzoate synthase: menC (K6Q96_04720).
Step 5: 2-Succinylbenzoate => 2-Succinylbenzoyl-CoA. ATP + 2-Succinylbenzoate + CoA <=> AMP + Diphosphate + 2-Succinylbenzoyl-CoA (R04030, EC 6.2.1.26). Catalysed by o-succinylbenzoate---CoA ligase: menE (K6Q96_04725).
Step 6: 2-Succinylbenzoyl-CoA => 1,4-Dihydroxy-2-naphthoyl-CoA. 2-Succinylbenzoyl-CoA <=> 1,4-Dihydroxy-2-naphthoyl-CoA + H2O (R07263, EC 4.1.3.36). Catalysed by naphthoate synthase: menB (K6Q96_04715).
Step 7: 1,4-Dihydroxy-2-naphthoyl-CoA => 1,4-Dihydroxy-2-naphthoate. 1,4-Dihydroxy-2-naphthoyl-CoA + H2O <=> 1,4-Dihydroxy-2-naphthoate + CoA (R07262, EC 3.1.2.28). Catalysed by 1,4-dihydroxy-2-naphthoyl-CoA hydrolase: K6Q96_21235.
Step 8: 1,4-Dihydroxy-2-naphthoate + all-trans-Polyprenyl diphosphate => Demethylmenaquinol. all-trans-Polyprenyl diphosphate + 1,4-Dihydroxy-2-naphthoate <=> Demethylmenaquinol + Diphosphate + CO2 (R10757, EC 2.5.1.74). Catalysed by 1,4-dihydroxy-2-naphthoate polyprenyltransferase: K6Q96_00865.
Step 9: Demethylmenaquinol => Menaquinol. Demethylmenaquinol + S-Adenosyl-L-methionine <=> Menaquinol + S-Adenosyl-L-homocysteine (R09736, EC 2.1.1.163). Catalysed by demethylmenaquinone methyltransferase / 2-methoxy-6-polyprenyl-1,4-benzoquinol methylase: ubiE (K6Q96_16495).

Ubiquinone biosynthesis, prokaryotes, chorismate (+ polyprenyl-PP) => ubiquinol (module M00117, complete in this genome)
Step 1: Chorismate <=> 4-Hydroxybenzoate. 4-Hydroxybenzoate + Pyruvate <=> Chorismate (R01302, EC 4.1.3.40). Catalysed by chorismate lyase: K6Q96_00445.
Step 2: 4-Hydroxybenzoate + all-trans-Polyprenyl diphosphate => 4-Hydroxy-3-polyprenylbenzoate. all-trans-Polyprenyl diphosphate + 4-Hydroxybenzoate <=> 4-Hydroxy-3-polyprenylbenzoate + Diphosphate (R05000, EC 2.5.1.39). Catalysed by 4-hydroxybenzoate polyprenyltransferase: ubiA (K6Q96_00450).
Step 3: 4-Hydroxy-3-polyprenylbenzoate => 2-Polyprenylphenol. 2-Polyprenylphenol + CO2 <=> 4-Hydroxy-3-polyprenylbenzoate (R04985, EC 4.1.1.98). Catalysed by 4-hydroxy-3-polyprenylbenzoate decarboxylase: ubiD (K6Q96_00275); flavin prenyltransferase: K6Q96_15115.
Step 4: 2-Polyprenylphenol => 2-Polyprenyl-6-hydroxyphenol. 2-Polyprenylphenol + NADPH + H+ + Oxygen <=> 2-Polyprenyl-6-hydroxyphenol + NADP+ + H2O (R08768, EC 1.14.13.240). Catalysed by 2-polyprenylphenol 6-hydroxylase: K6Q96_02555.
Step 5: 2-Polyprenyl-6-hydroxyphenol => 2-Polyprenyl-6-methoxyphenol. 2-Polyprenyl-6-hydroxyphenol + S-Adenosyl-L-methionine <=> 2-Polyprenyl-6-methoxyphenol + S-Adenosyl-L-homocysteine (R08769, EC 2.1.1.222). Catalysed by 2-polyprenyl-6-hydroxyphenyl methylase / 3-demethylubiquinone-9 3-methyltransferase: ubiG (K6Q96_11490).
Step 6: 2-Polyprenyl-6-methoxyphenol => 2-Methoxy-6-all-trans-polyprenyl-1,4-benzoquinol. 2-Polyprenyl-6-methoxyphenol + Oxygen <=> 2-Methoxy-6-all-trans-polyprenyl-1,4-benzoquinol + H2O (R12658, EC 1.14.13.-). Catalysed by 2-octaprenyl-6-methoxyphenol hydroxylase: ubiH (K6Q96_02560).
Step 7: 2-Methoxy-6-all-trans-polyprenyl-1,4-benzoquinol => 5-Methoxy-2-methyl-3-(all-trans-polyprenyl)benzene-1,4-diol. S-Adenosyl-L-methionine + 2-Methoxy-6-all-trans-polyprenyl-1,4-benzoquinol <=> S-Adenosyl-L-homocysteine + 5-Methoxy-2-methyl-3-(all-trans-polyprenyl)benzene-1,4-diol (R09737, EC 2.1.1.201). Catalysed by demethylmenaquinone methyltransferase / 2-methoxy-6-polyprenyl-1,4-benzoquinol methylase: ubiE.
Step 8: 5-Methoxy-2-methyl-3-(all-trans-polyprenyl)benzene-1,4-diol => 3-Demethylubiquinol. 5-Methoxy-2-methyl-3-(all-trans-polyprenyl)benzene-1,4-diol + Reduced acceptor + Oxygen <=> 3-Demethylubiquinol + Acceptor + H2O (R12067, EC 1.14.99.60). Catalysed by 3-demethoxyubiquinol 3-hydroxylase: K6Q96_13060.
Step 9: 3-Demethylubiquinol => Ubiquinol. S-Adenosyl-L-methionine + 3-Demethylubiquinol <=> S-Adenosyl-L-homocysteine + Ubiquinol (R12657, EC 2.1.1.64). Catalysed by 2-polyprenyl-6-hydroxyphenyl methylase / 3-demethylubiquinone-9 3-methyltransferase: ubiG.

Thiamine biosynthesis, prokaryotes, AIR (+ DXP/tyrosine) => TMP/TPP (module M00127, complete in this genome)
Step 1: Sulfur-carrier protein => Adenylyl-[sulfur-carrier protein]. Sulfur-carrier protein + ATP <=> Adenylyl-[sulfur-carrier protein] + Diphosphate (R07459, EC 2.7.7.73). Catalysed by sulfur carrier protein ThiS adenylyltransferase: K6Q96_16545.
Step 2: Adenylyl-[sulfur-carrier protein] => Thiocarboxy-[sulfur-carrier protein]. [Enzyme]-S-sulfanylcysteine + Adenylyl-[sulfur-carrier protein] + Reduced acceptor <=> AMP + Thiocarboxy-[sulfur-carrier protein] + [Enzyme]-cysteine + Acceptor (R07461, EC 2.8.1.4). Catalysed by tRNA uracil 4-sulfurtransferase: thiI (K6Q96_13310).
Step 3: New starting compound: L-Tyrosine => Iminoglycine. L-Tyrosine + S-Adenosyl-L-methionine + Reduced acceptor <=> Iminoglycine + 4-Cresol + 5'-Deoxyadenosine + L-Methionine + Acceptor (R10246, EC 4.1.99.19). Catalysed by 2-iminoacetate synthase: thiH (K6Q96_16530).
Step 4: 1-Deoxy-D-xylulose 5-phosphate + Iminoglycine + Thiocarboxy-[sulfur-carrier protein] => 2-[(2R,5Z)-2-Carboxy-4-methylthiazol-5(2H)-ylidene]ethyl phosphate. 1-Deoxy-D-xylulose 5-phosphate + Iminoglycine + Thiocarboxy-[sulfur-carrier protein] <=> 2-[(2R,5Z)-2-Carboxy-4-methylthiazol-5(2H)-ylidene]ethyl phosphate + Sulfur-carrier protein + 2 H2O (R10247, EC 2.8.1.10). Catalysed by thiazole synthase: K6Q96_16535.
Step 5: 2-[(2R,5Z)-2-Carboxy-4-methylthiazol-5(2H)-ylidene]ethyl phosphate => 2-(2-Carboxy-4-methylthiazol-5-yl)ethyl phosphate. Reaction R09977. No gene is listed for this step.
Step 6: New starting compound: Aminoimidazole ribotide => 4-Amino-2-methyl-5-(phosphooxymethyl)pyrimidine. Aminoimidazole ribotide + S-Adenosyl-L-methionine <=> 4-Amino-2-methyl-5-(phosphooxymethyl)pyrimidine + 5'-Deoxyadenosine + L-Methionine + Formate + CO (R03472, EC 4.1.99.17). Catalysed by phosphomethylpyrimidine synthase: thiC (K6Q96_16555).
Step 7: 4-Amino-2-methyl-5-(phosphooxymethyl)pyrimidine => 4-Amino-5-hydroxymethyl-2-methylpyrimidine diphosphate. ATP + 4-Amino-2-methyl-5-(phosphooxymethyl)pyrimidine <=> ADP + 4-Amino-5-hydroxymethyl-2-methylpyrimidine diphosphate (R04509, EC 2.7.4.7). Catalysed by hydroxymethylpyrimidine/phosphomethylpyrimidine kinase: thiD (K6Q96_10635).
Step 8: 4-Amino-5-hydroxymethyl-2-methylpyrimidine diphosphate + 2-(2-Carboxy-4-methylthiazol-5-yl)ethyl phosphate => Thiamin monophosphate. 4-Amino-5-hydroxymethyl-2-methylpyrimidine diphosphate + 2-(2-Carboxy-4-methylthiazol-5-yl)ethyl phosphate <=> Thiamin monophosphate + Diphosphate + CO2 (R10712, EC 2.5.1.3). Catalysed by thiamine-phosphate pyrophosphorylase: thiE (K6Q96_10625), thiE (K6Q96_16550).
Step 9: Thiamin monophosphate => Thiamin diphosphate. ATP + Thiamin monophosphate <=> ADP + Thiamin diphosphate (R00617, EC 2.7.4.16). Catalysed by thiamine-monophosphate kinase: thiL (K6Q96_13345).

Siroheme biosynthesis, glutamyl-tRNA => siroheme (module M00846, complete in this genome)
Step 1: L-Glutamyl-tRNA(Glu) => (S)-4-Amino-5-oxopentanoate. Reaction R04109 (hemA), as in step 2 of module M00121.
Step 2: (S)-4-Amino-5-oxopentanoate => 5-Aminolevulinate. Reaction R02272 (hemL), as in step 3 of module M00121.
Step 3: 5-Aminolevulinate => Porphobilinogen. Reaction R00036 (hemB), as in step 4 of module M00121.
Step 4: Porphobilinogen => Hydroxymethylbilane. Reaction R00084 (hemC), as in step 5 of module M00121.
Step 5: Hydroxymethylbilane => Uroporphyrinogen III. Reaction R03165 (K6Q96_16425), as in step 6 of module M00121.
Step 6: Uroporphyrinogen III => Precorrin 2. 2 S-Adenosyl-L-methionine + Uroporphyrinogen III <=> 2 S-Adenosyl-L-homocysteine + Precorrin 2 (R03194, EC 2.1.1.107). Catalysed by uroporphyrin-III C-methyltransferase / precorrin-2 dehydrogenase / sirohydrochlorin ferrochelatase: cysG (K6Q96_15180); uroporphyrin-III C-methyltransferase: cobA (K6Q96_05955); uroporphyrin-III C-methyltransferase: K6Q96_16430.
Step 7: Precorrin 2 => Sirohydrochlorin. Precorrin 2 + NAD+ <=> Sirohydrochlorin + NADH + H+ (R03947, EC 1.3.1.76). Catalysed by uroporphyrin-III C-methyltransferase / precorrin-2 dehydrogenase / sirohydrochlorin ferrochelatase: cysG.
Step 8: Sirohydrochlorin => Siroheme. Siroheme + 2 H+ <=> Fe2+ + Sirohydrochlorin (R02864, EC 4.99.1.4). Catalysed by uroporphyrin-III C-methyltransferase / precorrin-2 dehydrogenase / sirohydrochlorin ferrochelatase: cysG.

Ubiquinone biosynthesis, O2-independent, prokaryotes, chorismate (+ polyprenyl-PP) => ubiquinol (module M00989, complete in this genome)
Step 1: Chorismate <=> 4-Hydroxybenzoate. Reaction R01302 (K6Q96_00445), as in step 1 of module M00117.
Step 2: 4-Hydroxybenzoate + all-trans-Polyprenyl diphosphate => 4-Hydroxy-3-polyprenylbenzoate. Reaction R05000 (ubiA), as in step 2 of module M00117.
Step 3: 4-Hydroxy-3-polyprenylbenzoate => 2-Polyprenylphenol. Reaction R04985 (ubiD, K6Q96_15115), as in step 3 of module M00117.
Step 4: 2-Polyprenylphenol => 2-Polyprenyl-6-hydroxyphenol. 2-Polyprenylphenol + Prephenate + Acceptor <=> 2-Polyprenyl-6-hydroxyphenol + Phenylpyruvate + CO2 + Reduced acceptor (R13439, EC 1.97.1.15). Catalysed by 2-(all-trans-polyprenyl)phenol 6-hydroxylase (prephenate) UbiU: K6Q96_13950; 2-(all-trans-polyprenyl)phenol 6-hydroxylase (prephenate) UbiV: K6Q96_13955.
Step 5: 2-Polyprenyl-6-hydroxyphenol => 2-Polyprenyl-6-methoxyphenol. Reaction R08769 (ubiG), as in step 5 of module M00117.
Step 6: 2-Polyprenyl-6-methoxyphenol => 2-Methoxy-6-all-trans-polyprenyl-1,4-benzoquinol. 2-Polyprenyl-6-methoxyphenol + Prephenate + Acceptor <=> 2-Methoxy-6-all-trans-polyprenyl-1,4-benzoquinol + Phenylpyruvate + CO2 + Reduced acceptor (R13440, EC 1.97.1.15). Catalysed by 2-(all-trans-polyprenyl)phenol 6-hydroxylase (prephenate) UbiU: K6Q96_13950; 2-(all-trans-polyprenyl)phenol 6-hydroxylase (prephenate) UbiV: K6Q96_13955.
Step 7: 2-Methoxy-6-all-trans-polyprenyl-1,4-benzoquinol => 5-Methoxy-2-methyl-3-(all-trans-polyprenyl)benzene-1,4-diol. Reaction R09737 (ubiE), as in step 7 of module M00117.
Step 8: 5-Methoxy-2-methyl-3-(all-trans-polyprenyl)benzene-1,4-diol => 3-Demethylubiquinol. 5-Methoxy-2-methyl-3-(all-trans-polyprenyl)benzene-1,4-diol + Prephenate + Acceptor <=> 3-Demethylubiquinol + Phenylpyruvate + CO2 + Reduced acceptor (R13441, EC 1.97.1.15). Catalysed by 2-(all-trans-polyprenyl)phenol 6-hydroxylase (prephenate) UbiU: K6Q96_13950; 2-(all-trans-polyprenyl)phenol 6-hydroxylase (prephenate) UbiV: K6Q96_13955.
Step 9: 3-Demethylubiquinol => Ubiquinol. Reaction R12657 (ubiG), as in step 9 of module M00117.

Pyridoxal phosphate biosynthesis, erythrose-4P => pyridoxal-P (module M00124, complete in this genome)
Step 1: D-Erythrose 4-phosphate <=> 4-Phospho-D-erythronate. D-Erythrose 4-phosphate + NAD+ + H2O <=> 4-Phospho-D-erythronate + NADH + H+ (R01825, EC 1.2.1.72). Catalysed by D-erythrose 4-phosphate dehydrogenase: epd (K6Q96_02400).
Step 2: 4-Phospho-D-erythronate <=> 2-Oxo-3-hydroxy-4-phosphobutanoate. 4-Phospho-D-erythronate + NAD+ <=> 2-Oxo-3-hydroxy-4-phosphobutanoate + NADH + H+ (R04210, EC 1.1.1.290). Catalysed by erythronate-4-phosphate dehydrogenase: K6Q96_04280.
Step 3: 2-Oxo-3-hydroxy-4-phosphobutanoate <=> O-Phospho-4-hydroxy-L-threonine. O-Phospho-4-hydroxy-L-threonine + 2-Oxoglutarate <=> 2-Oxo-3-hydroxy-4-phosphobutanoate + L-Glutamate (R05085, EC 2.6.1.52). Catalysed by phosphoserine aminotransferase: serC (K6Q96_11480).
Step 4: O-Phospho-4-hydroxy-L-threonine => 2-Amino-3-oxo-4-phosphonooxybutyrate. O-Phospho-4-hydroxy-L-threonine + NAD+ <=> 2-Amino-3-oxo-4-phosphonooxybutyrate + NADH + H+ (R05681, EC 1.1.1.262). Catalysed by 4-hydroxythreonine-4-phosphate dehydrogenase: K6Q96_08330, pdxA (K6Q96_15050), pdxA (K6Q96_21985).
Step 5: 2-Amino-3-oxo-4-phosphonooxybutyrate => 3-Amino-2-oxopropyl phosphate. 2-Amino-3-oxo-4-phosphonooxybutyrate <=> 3-Amino-2-oxopropyl phosphate + CO2 (R07406, EC 1.1.1.262). Catalysed by 4-hydroxythreonine-4-phosphate dehydrogenase: K6Q96_08330, pdxA.
Step 6: 3-Amino-2-oxopropyl phosphate => Pyridoxine phosphate. 3-Amino-2-oxopropyl phosphate + 1-Deoxy-D-xylulose 5-phosphate <=> Pyridoxine phosphate + Orthophosphate + 2 H2O (R05838, EC 2.6.99.2). Catalysed by pyridoxine 5-phosphate synthase: pdxJ (K6Q96_02515).
Step 7: Pyridoxine phosphate => Pyridoxal phosphate. Pyridoxine phosphate + Oxygen <=> Hydrogen peroxide + Pyridoxal phosphate (R00278, EC 1.4.3.5). Catalysed by pyridoxamine 5'-phosphate oxidase: pdxH (K6Q96_24720).

De novo pyrimidine biosynthesis, glutamine (+ PRPP) => UMP (module M00051, complete in this genome)
Step 1: L-Glutamine => Carbamoyl phosphate. 2 ATP + L-Glutamine + HCO3- + H2O <=> 2 ADP + Orthophosphate + L-Glutamate + Carbamoyl phosphate (R00575, EC 6.3.5.5). Catalysed by carbamoyl-phosphate synthase large subunit: carB (K6Q96_14060); carbamoyl-phosphate synthase small subunit: carA (K6Q96_14065).
Step 2: Carbamoyl phosphate => N-Carbamoyl-L-aspartate. Carbamoyl phosphate + L-Aspartate <=> Orthophosphate + N-Carbamoyl-L-aspartate (R01397, EC 2.1.3.2). Catalysed by aspartate carbamoyltransferase catalytic subunit: pyrB (K6Q96_14605); aspartate carbamoyltransferase regulatory subunit: pyrI (K6Q96_14610).
Step 3: N-Carbamoyl-L-aspartate => (S)-Dihydroorotate. (S)-Dihydroorotate + H2O <=> N-Carbamoyl-L-aspartate (R01993, EC 3.5.2.3). Catalysed by dihydroorotase: K6Q96_09450, pyrC (K6Q96_10075).
Step 4: (S)-Dihydroorotate => Orotate. (S)-Dihydroorotate + Quinone <=> Orotate + Hydroquinone (R01868, EC 1.3.5.2). Catalysed by dihydroorotate dehydrogenase: pyrD (K6Q96_08705).
Step 5: Orotate + 5-Phospho-alpha-D-ribose 1-diphosphate => Orotidine 5'-phosphate. Orotidine 5'-phosphate + Diphosphate <=> Orotate + 5-Phospho-alpha-D-ribose 1-diphosphate (R01870, EC 2.4.2.10). Catalysed by orotate phosphoribosyltransferase: pyrE (K6Q96_00605).
Step 6: Orotidine 5'-phosphate => UMP. Orotidine 5'-phosphate <=> UMP + CO2 (R00965, EC 4.1.1.23). Catalysed by orotidine-5'-phosphate decarboxylase: pyrF (K6Q96_11430).

Pyrimidine ribonucleotide biosynthesis, UMP => UDP/UTP,CDP/CTP (module M00052, complete in this genome)
Step 1: UMP <=> UDP. ATP + UMP <=> ADP + UDP (R00158, EC 2.7.4.22). Catalysed by uridylate kinase: pyrH (K6Q96_03355).
Step 2: UDP <=> UTP. ATP + UDP <=> ADP + UTP (R00156, EC 2.7.4.6). Catalysed by nucleoside-diphosphate kinase: ndk (K6Q96_13510).
Step 3: UTP => CTP. ATP + UTP + Ammonia <=> ADP + Orthophosphate + CTP (R00571, EC 6.3.4.2). Catalysed by CTP synthase: K6Q96_02545. Alternatively: ATP + UTP + L-Glutamine + H2O <=> ADP + Orthophosphate + CTP + L-Glutamate (R00573, EC 6.3.4.2). Catalysed by CTP synthase: K6Q96_02545.
Step 4: CTP <=> CDP. ATP + CDP <=> ADP + CTP (R00570, EC 2.7.4.6). Catalysed by nucleoside-diphosphate kinase: ndk.

NAD biosynthesis, aspartate => quinolinate => NAD (module M00115, complete in this genome)
Step 1: L-Aspartate => Iminoaspartate. L-Aspartate + Oxygen <=> Iminoaspartate + Hydrogen peroxide (R00481, EC 1.4.3.16). Catalysed by L-aspartate oxidase: nadB (K6Q96_02465).
Step 2: Iminoaspartate => Quinolinate. Quinolinate + 2 H2O + Orthophosphate <=> Iminoaspartate + Glycerone phosphate (R04292, EC 2.5.1.72). Catalysed by quinolinate synthase: nadA (K6Q96_05680).
Step 3: Quinolinate => Nicotinate D-ribonucleotide. Nicotinate D-ribonucleotide + Diphosphate + CO2 <=> Quinolinate + 5-Phospho-alpha-D-ribose 1-diphosphate (R03348, EC 2.4.2.19). Catalysed by nicotinate-nucleotide pyrophosphorylase (carboxylating): nadC (K6Q96_02010).
Step 4: Nicotinate D-ribonucleotide => Deamino-NAD+. ATP + Nicotinate D-ribonucleotide <=> Diphosphate + Deamino-NAD+ (R03005, EC 2.7.7.18). Catalysed by nicotinate-nucleotide adenylyltransferase: K6Q96_20380.
Step 5: Deamino-NAD+ => NAD+. ATP + Deamino-NAD+ + Ammonia <=> AMP + Diphosphate + NAD+ (R00189, EC 6.3.1.5). Catalysed by NAD+ synthase: nadE (K6Q96_20375).

Coenzyme A biosynthesis, pantothenate => CoA (module M00120, complete in this genome)
Step 1: Pantothenate => D-4'-Phosphopantothenate. ATP + Pantothenate <=> ADP + D-4'-Phosphopantothenate (R03018, EC 2.7.1.33). Catalysed by type I pantothenate kinase: coaA (K6Q96_16015).
Step 2: D-4'-Phosphopantothenate => (R)-4'-Phosphopantothenoyl-L-cysteine. CTP + D-4'-Phosphopantothenate + L-Cysteine <=> CMP + Diphosphate + (R)-4'-Phosphopantothenoyl-L-cysteine (R04231, EC 6.3.2.5). Catalysed by phosphopantothenoylcysteine decarboxylase / phosphopantothenate---cysteine ligase: coaBC (K6Q96_00625).
